# Cardiolipin Biosynthesis CL(8:0/i-14:0/17:0/i-22:0) (SMP0386557)

Organism: Homo sapiens
Category: Metabolite Pathway / Metabolic

## Summary
Cardiolipin (CL) is an important component of the inner mitochondrial membrane where it constitutes about 20% of the total lipid composition. It is essential for the optimal function of numerous enzymes that are involved in mitochondrial energy metabolism (Wikipedia). Cardiolipin biosynthesis occurs mainly in the mitochondria, but there also exists an alternative synthesis route for CDP-diacylglycerol that takes place in the endoplasmic reticulum. This second route may supplement this pathway. All membrane-localized enzymes are coloured dark green in the image. First, dihydroxyacetone phosphate (or glycerone phosphate) from glycolysis is used by the cytosolic enzyme glycerol-3-phosphate dehydrogenase [NAD(+)] to synthesize sn-glycerol 3-phosphate. Second, the mitochondrial outer membrane enzyme glycerol-3-phosphate acyltransferase esterifies an acyl-group to the sn-1 position of sn-glycerol 3-phosphate to form 1-acyl-sn-glycerol 3-phosphate (lysophosphatidic acid or LPA). Third, the enzyme 1-acyl-sn-glycerol-3-phosphate acyltransferase converts LPA into phosphatidic acid (PA or 1,2-diacyl-sn-glycerol 3-phosphate) by esterifying an acyl-group to the sn-2 position of the glycerol backbone. PA is then transferred to the inner mitochondrial membrane to continue cardiolipin synthesis. Fourth, magnesium-dependent phosphatidate cytidylyltransferase catalyzes the conversion of PA into CDP-diacylglycerol. Fifth, CDP-diacylglycerol--glycerol-3-phosphate 3-phosphatidyltransferase synthesizes phosphatidylglycerophosphate (PGP). Sixth, phosphatidylglycerophosphatase and protein-tyrosine phosphatase dephosphorylates PGP to form phosphatidylglycerol (PG). Last, cardiolipin synthase catalyzes the synthesis of cardiolipin by transferring a phosphatidyl group from a second CDP-diacylglycerol to PG. It requires a divalent metal cation cofactor.

## Reactions among these elements
1. Dihydroxyacetone phosphate + NADH => Glycerol 3-phosphate + NAD; catalyst: Glycerol-3-phosphate dehydrogenase [NAD(+)], cytoplasmic (GPD1)
2. Octanoyl-CoA + Glycerol 3-phosphate => Coenzyme A + LysoPA(8:0/0:0); catalyst: Glycerol-3-phosphate acyltransferase (GPAM)
3. LysoPA(8:0/0:0) + Isotetradecanoyl-CoA => Coenzyme A + PA(8:0/i-14:0); catalyst: 1-Acyl-sn-glycerol-3-phosphate acyltransferase epsilon

## Proteins
Glycerol-3-phosphate dehydrogenase [NAD(+)], cytoplasmic (GPD1, P21695); 1-Acyl-sn-glycerol-3-phosphate acyltransferase epsilon (AGPAT5, Q9NUQ2); Phosphatidate cytidylyltransferase 2 (CDS2, O95674); CDP-diacylglycerol--glycerol-3-phosphate 3-phosphatidyltransferase, mitochondrial (PGS1, Q32NB8); Phosphatidylglycerophosphatase and protein-tyrosine phosphatase 1 (PTPMT1, Q8WUK0); Cardiolipin synthase (CRLS1, Q9UJA2); Glycerol-3-phosphate acyltransferase

## Genes in the diagram
GPAM

## Metabolites
Coenzyme A; Cytidine monophosphate; Cytidine triphosphate; Dihydroxyacetone phosphate; Glycerol 3-phosphate; Hydrogen Ion; Isotetradecanoyl-CoA; LysoPA(8:0/0:0); NAD; NADH; Octanoyl-CoA; PA(8:0/i-14:0); PG(16:0/16:0); Phosphate; Pyrophosphate; Water

## References
PMID 16678169, PMID 21173190, PMID 22409430, PMID 16460752, PMID 24549054, PMID 7772607, PMID 14702039, PMID 17974005